One subsystem of SRR9205586.asm1 (Gibbons-Lab/2021_microbiome_course_data), a genome-scale metabolic model of an organism or community that the file does not name: 3 reactions and 3 genes.
The model file names no subsystems; reactions are grouped by the subsystem or pathway that their identifiers have in BiGG, VMH, KEGG or MetaCyc, so a group may be only a fragment of its pathway.

1. Acetolactate synthase (step 2)
   2-(alpha-Hydroxyethyl)thiamine diphosphate + Pyruvate → (S)-2-Acetolactate + Thiamine diphosphate  (cytosol)
   Genes: k141_28_143 or k141_39_32

2. Ketol-acid reductoisomerase
   (S)-2-Aceto-2-hydroxybutanoate → (R)-3-Hydroxy-3-methyl-2-oxopentanoate  (cytosol)
   Genes: k141_28_140

3. Ketol-acid reductoisomerase, (R)-2,3-Dihydroxy-3-methylpentanoate forming
   (R)-3-Hydroxy-3-methyl-2-oxopentanoate + H+ + NADPH → (R)-2,3-Dihydroxy-3-methylpentanoate + NADP+  (cytosol)
   Genes: k141_28_140

Subsystem: Amino acid metabolism: Valine, Leucine and Isoleucine biosynthesis